AGORA2 Leuconostoc mesenteroides ERR2221167: Pentose and glucuronate interconversions
Organism: Leuconostoc mesenteroides ERR2221167
6 reactions and 8 genes.
Reactions are grouped by the subsystem they have in other AGORA2 strains.

- D-ribulose 5-phosphate(2-) <-> D-Arabinose 5-phosphate in the cytoplasm. arabinose-5-phosphate isomerase (EC 5.3.1.13), encoded by ERR2221167.contigs.RAST.CDS.1730.
- L-arabinitol + NADP+ <-> L-arabinose + H+ + NADPH in the cytoplasm. L-arabinitol:NADP oxidoreductase (EC 1.1.1.21), encoded by ERR2221167.contigs.RAST.CDS.938 or ERR2221167.contigs.RAST.CDS.1720.
- L-arabinose <-> L-Ribulose in the cytoplasm. L-arabinose isomerase (EC 5.3.1.4), encoded by ERR2221167.contigs.RAST.CDS.1781.
- 2-Dehydro-3-deoxy-D-gluconate + ATP -> 2-Dehydro-3-deoxy-D-gluconate 6-phosphate + ADP + H+ in the cytoplasm. 2-dehydro-3-deoxygluconokinase (EC 2.7.1.178, 2.7.1.45), encoded by ERR2221167.contigs.RAST.CDS.1434.
- L-Ribulose 5-phosphate <-> D-xylulose 5-phosphate(2-) in the cytoplasm. L-ribulose-phosphate 4-epimerase (EC 5.1.3.4), encoded by ERR2221167.contigs.RAST.CDS.1304 or ERR2221167.contigs.RAST.CDS.1784.
- aldehydo-D-xylose <-> D-xylulose in the cytoplasm. xylose isomerase (EC 5.3.1.5), encoded by ERR2221167.contigs.RAST.CDS.862.